Phenylalanine metabolism in Toxoplasma gondii ME49
Subsystem of model_Tgondii_diamond (BioSystemsUM/merlinv4_paper), a genome-scale metabolic model of Toxoplasma gondii ME49. It holds 6 reactions and 9 genes.

1. 5-Carboxy-2-pentenoyl-CoA + H2O <=> (3S)-3-Hydroxyadipyl-CoA (R06942__in), EC 4.2.1.17
   5-Carboxy-2-pentenoyl-CoA + H2O <=> (3S)-3-Hydroxyadipyl-CoA  (inside)
   Genes: TGME49_224090
   KEGG R06942

2. (3S)-3-Hydroxyadipyl-CoA + NAD+ <=> 3-Oxoadipyl-CoA + NADH + H+ (R06941__in), EC 1.1.1.35, 1.1.1.157
   (3S)-3-Hydroxyadipyl-CoA + NAD+ <=> 3-Oxoadipyl-CoA + H+ + NADH  (inside)
   Genes: TGME49_232090
   KEGG R06941

3. Succinyl-CoA + Acetyl-CoA <=> CoA + 3-Oxoadipyl-CoA (R00829__in), EC 2.3.1.174, 2.3.1.16
   Succinyl-CoA + Acetyl-CoA <=> 3-Oxoadipyl-CoA + CoA  (inside)
   Genes: TGME49_273740
   KEGG R00829

4. L-Phenylalanine + 2-Oxoglutarate <=> Phenylpyruvate + L-Glutamate (R00694__in), EC 2.6.1.57, 2.6.1.5, 2.6.1.1, 2.6.1.9
   2-Oxoglutarate + L-Phenylalanine <=> L-Glutamate + Phenylpyruvate  (inside)
   Genes: TGME49_248600 or TGME49_310680
   KEGG R00694

5. Tetrahydrobiopterin + L-Phenylalanine + Oxygen <=> Dihydrobiopterin + L-Tyrosine + H2O (R01795__in), EC 1.14.16.1
   Oxygen + Tetrahydrobiopterin + L-Phenylalanine <=> H2O + L-Tyrosine + Dihydrobiopterin  (inside)
   Genes: AAH2 or AAH1 or TGME49_212710
   KEGG R01795

6. Phenethylamine + Oxygen + H2O <=> Phenylacetaldehyde + Ammonia + Hydrogen peroxide (R02613__in), EC 1.4.3.4, 1.4.3.21
   H2O + Oxygen + Phenethylamine <=> Phenylacetaldehyde + Ammonia + Hydrogen peroxide  (inside)
   Genes: LSD1
   KEGG R02613